# Cardiolipin Biosynthesis CL(16:0/18:0/18:0/18:1(11Z)) (SMP0083555, PW084573)

Organism: Caenorhabditis elegans
Category: Metabolic

## Summary
Cardiolipin (CL) is an important component of the inner mitochondrial membrane where it constitutes about 20% of the total lipid composition. It is essential for the optimal function of numerous enzymes that are involved in mitochondrial energy metabolism (Wikipedia). Cardiolipin biosynthesis occurs mainly in the mitochondria, but there also exists an alternative synthesis route for CDP-diacylglycerol that takes place in the endoplasmic reticulum. This second route may supplement this pathway. All membrane-localized enzymes are coloured dark green in the image. First, dihydroxyacetone phosphate (or glycerone phosphate) from glycolysis is used by the cytosolic enzyme glycerol-3-phosphate dehydrogenase [NAD(+)] to synthesize sn-glycerol 3-phosphate. Second, the mitochondrial outer membrane enzyme glycerol-3-phosphate acyltransferase esterifies an acyl-group to the sn-1 position of sn-glycerol 3-phosphate to form 1-acyl-sn-glycerol 3-phosphate (lysophosphatidic acid or LPA). Third, the enzyme 1-acyl-sn-glycerol-3-phosphate acyltransferase converts LPA into phosphatidic acid (PA or 1,2-diacyl-sn-glycerol 3-phosphate) by esterifying an acyl-group to the sn-2 position of the glycerol backbone. PA is then transferred to the inner mitochondrial membrane to continue cardiolipin synthesis. Fourth, magnesium-dependent phosphatidate cytidylyltransferase catalyzes the conversion of PA into CDP-diacylglycerol. Fifth, CDP-diacylglycerol--glycerol-3-phosphate 3-phosphatidyltransferase synthesizes phosphatidylglycerophosphate (PGP). Sixth, phosphatidylglycerophosphatase and protein-tyrosine phosphatase dephosphorylates PGP to form phosphatidylglycerol (PG). Last, cardiolipin synthase catalyzes the synthesis of cardiolipin by transferring a phosphatidyl group from a second CDP-diacylglycerol to PG.

## Steps
1. NADH + Dihydroxyacetone phosphate + Hydrogen Ion => NAD + Glycerol 3-phosphate; catalyst: Glycerol-3-phosphate dehydrogenase [NAD(+)], cytoplasmic (gpdh-2)
2. Palmityl-CoA + Glycerol 3-phosphate => Coenzyme A + LPA(16:0/0:0); catalyst: Probable glycerol-3-phosphate acyltransferase, mitochondrial (acl-6)
3. Stearoyl-CoA + LPA(16:0/0:0) => Coenzyme A + PA(16:0/18:0); catalyst: Putative 1-acyl-sn-glycerol-3-phosphate acyltransferase acl-1 (acl-1)
4. Transport: PA(16:0/18:0) [Mitochondrial Outer Membrane] => PA(16:0/18:0) [Mitochondrial Inner Membrane]
5. Cytidine triphosphate + PA(16:0/18:0) => CDP-DG(16:0/18:0) + Pyrophosphate; catalyst: Phosphatidate cytidylyltransferase (cdgs-1); EC 2.7.7.41
6. CDP-DG(16:0/18:0) + Glycerol 3-phosphate => Cytidine monophosphate + PGP(16:0/18:0); catalyst: CDP-diacylglycerol--glycerol-3-phosphate 3-phosphatidyltransferase (pgs-1); EC 2.7.8.5
7. Water + PGP(16:0/18:0) => PG(16:0/18:0) + Phosphate; catalyst: Uncharacterized protein (F13D11.3)
8. PG(16:0/18:0) + CDP-DG(18:0/18:1(11Z)) => Cytidine monophosphate + CL(16:0/18:0/18:0/18:1(11Z)); catalyst: Probable cardiolipin synthase (CMP-forming) (crls-1)

## Linked pathways
Glycolysis via Dihydroxyacetone phosphate

## Proteins
Probable glycerol-3-phosphate dehydrogenase 2 (gpdh-2, P34517); Probable cardiolipin synthase (CMP-forming) (crls-1, O01916); Uncharacterized protein (F13D11.3, Q19388); CDP-diacylglycerol--glycerol-3-phosphate 3-phosphatidyltransferase (pgs-1, Q9BL79); Phosphatidate cytidylyltransferase (cdgs-1, P53439); Putative 1-acyl-sn-glycerol-3-phosphate acyltransferase acl-1 (acl-1, Q93841); Probable glycerol-3-phosphate acyltransferase, mitochondrial (acl-6, Q22949)

## Metabolites
CDP-DG(16:0/18:0); CDP-DG(18:0/18:1(11Z)); CL(16:0/18:0/18:0/18:1(11Z)); Coenzyme A; Cytidine monophosphate; Cytidine triphosphate; Dihydroxyacetone phosphate; Glycerol 3-phosphate; Hydrogen Ion; LPA(16:0/0:0); NAD; NADH; PA(16:0/18:0); PG(16:0/18:0); PGP(16:0/18:0); Palmityl-CoA; Phosphate; Pyrophosphate; Stearoyl-CoA; Water